A KEGG organism pathway
Organism: Mannheimia varigena USDA-ARS-USMARC-1388 (Prokaryotes > Bacteria > other Gammaproteobacteria > Mannheimia)
Genes are placed on KEGG's reference pathway by orthology. The organism may not use every step.
Only part of this genome's gene assignments is listed here.

Reaction sequence 1 (genes listed for only part of it)
1. IMP => N6-(1,2-Dicarboxyethyl)-AMP. Reaction R01135.
2. N6-(1,2-Dicarboxyethyl)-AMP => AMP. N6-(1,2-Dicarboxyethyl)-AMP <=> Fumarate + AMP (R01083, EC 4.3.2.2). Catalysed by adenylosuccinate lyase: X875_9240.
3. AMP <=> ADP. ATP + AMP <=> 2 ADP (R00127, EC 2.7.4.3). Catalysed by adenylate kinase: X875_15780.
4. ADP <=> ATP. Reaction R00331.

Reaction sequence 2 (genes listed for only part of it)
1. GMP => Guanosine. GMP + H2O <=> Guanosine + Orthophosphate (R01227, EC 3.1.3.5). Catalysed by 5'/3'-nucleotidase: X875_2930.
2. Guanosine <=> Guanine. Guanosine + Orthophosphate <=> Guanine + alpha-D-Ribose 1-phosphate (R02147, EC 2.4.2.1). Catalysed by purine-nucleoside phosphorylase: X875_5630.
3. Guanine => Xanthine. Reaction R01676.
4. Xanthine => Urate. Reaction R02103 or R02107.

Further reactions
* 5-Phospho-alpha-D-ribose 1-diphosphate + L-Glutamine => 5-Phosphoribosylamine. 5-Phosphoribosylamine + Diphosphate + L-Glutamate <=> L-Glutamine + 5-Phospho-alpha-D-ribose 1-diphosphate + H2O (R01072, EC 2.4.2.14). Catalysed by amidophosphoribosyltransferase: X875_7880.
* 5'-Phosphoribosyl-N-formylglycinamide => 2-(Formamido)-N1-(5'-phosphoribosyl)acetamidine. ATP + 5'-Phosphoribosyl-N-formylglycinamide + L-Glutamine + H2O <=> ADP + Orthophosphate + 2-(Formamido)-N1-(5'-phosphoribosyl)acetamidine + L-Glutamate (R04463, EC 6.3.5.3). Catalysed by phosphoribosylformylglycinamidine synthase: X875_550.
* 2-(Formamido)-N1-(5'-phosphoribosyl)acetamidine => Aminoimidazole ribotide. ATP + 2-(Formamido)-N1-(5'-phosphoribosyl)acetamidine <=> ADP + Orthophosphate + Aminoimidazole ribotide (R04208, EC 6.3.3.1). Catalysed by phosphoribosylformylglycinamidine cyclo-ligase: X875_4940.
* Aminoimidazole ribotide => 5-Carboxyamino-1-(5-phospho-D-ribosyl)imidazole. ATP + Aminoimidazole ribotide + HCO3- <=> ADP + Orthophosphate + 5-Carboxyamino-1-(5-phospho-D-ribosyl)imidazole (R07404, EC 6.3.4.18). Catalysed by 5-(carboxyamino)imidazole ribonucleotide synthase: X875_11310.
* 1-(5'-Phosphoribosyl)-5-amino-4-(N-succinocarboxamide)-imidazole <=> 1-(5'-Phosphoribosyl)-5-amino-4-imidazolecarboxamide. 1-(5'-Phosphoribosyl)-5-amino-4-(N-succinocarboxamide)-imidazole <=> Fumarate + 1-(5'-Phosphoribosyl)-5-amino-4-imidazolecarboxamide (R04559, EC 4.3.2.2). Catalysed by adenylosuccinate lyase: X875_9240.
* IMP => Inosine. IMP + H2O <=> Inosine + Orthophosphate (R01126, EC 3.1.3.5). Catalysed by 5'/3'-nucleotidase: X875_2930.
* AMP => Adenosine. AMP + H2O <=> Adenosine + Orthophosphate (R00183, EC 3.1.3.5). Catalysed by 5'/3'-nucleotidase: X875_2930.
* Inosine <=> Hypoxanthine. Inosine + Orthophosphate <=> Hypoxanthine + alpha-D-Ribose 1-phosphate (R01863, EC 2.4.2.1). Catalysed by purine-nucleoside phosphorylase: X875_5630.
* AMP => Adenine. AMP + H2O <=> Adenine + D-Ribose 5-phosphate (R00182, EC 3.2.2.4). Catalysed by pyrimidine/purine-5'-nucleotide nucleosidase: X875_5280.
* Adenine <=> Deoxyadenosine. Deoxyadenosine + Orthophosphate <=> Adenine + 2-Deoxy-D-ribose 1-phosphate (R02557, EC 2.4.2.1). Catalysed by purine-nucleoside phosphorylase: X875_5630.
* dAMP <=> dADP. ATP + dAMP <=> ADP + dADP (R01547, EC 2.7.4.3). Catalysed by adenylate kinase: X875_15780.
* dAMP <=> Deoxyadenosine. dAMP + H2O <=> Deoxyadenosine + Orthophosphate (R02088, EC 3.1.3.5). Catalysed by 5'/3'-nucleotidase: X875_2930.
* Deoxyinosine <=> Hypoxanthine. Deoxyinosine + Orthophosphate <=> Hypoxanthine + 2-Deoxy-D-ribose 1-phosphate (R02748, EC 2.4.2.1). Catalysed by purine-nucleoside phosphorylase: X875_5630.
* Inosine => Hypoxanthine. Inosine + H2O <=> Hypoxanthine + D-Ribose (R01770, EC 3.2.2.2). Catalysed by inosine/uridine nucleosidase: X875_70.
* Adenosine <=> Adenine. Adenosine + Orthophosphate <=> Adenine + alpha-D-Ribose 1-phosphate (R01561, EC 2.4.2.1). Catalysed by purine-nucleoside phosphorylase: X875_5630.
* Xanthosine 5'-phosphate => Xanthosine. Xanthosine 5'-phosphate + H2O <=> Xanthosine + Orthophosphate (R02719, EC 3.1.3.5). Catalysed by 5'/3'-nucleotidase: X875_2930.
* Xanthosine <=> Xanthine. Xanthosine + Orthophosphate <=> Xanthine + alpha-D-Ribose 1-phosphate (R02297, EC 2.4.2.1). Catalysed by purine-nucleoside phosphorylase: X875_5630.
* Allantoate => (S)-Ureidoglycine. Allantoate + H2O <=> (S)-Ureidoglycine + Ammonia + CO2 (R02423, EC 3.5.3.9). Catalysed by allantoate deiminase: X875_8810.
* (S)-Ureidoglycine => (S)-Ureidoglycolate. (S)-Ureidoglycine + H2O <=> (S)-Ureidoglycolate + Ammonia (R05554, EC 3.5.3.26). Catalysed by (S)-ureidoglycine aminohydrolase: X875_8740.
* (S)-Ureidoglycolate => Oxalureate. (S)-Ureidoglycolate + NAD+ <=> Oxalureate + NADH + H+ (R02935, EC 1.1.1.350). Catalysed by ureidoglycolate dehydrogenase (NAD+): X875_8750.
* Carbamoyl phosphate => HCO3- + Ammonia. ATP + Ammonia + HCO3- <=> ADP + Carbamoyl phosphate + H2O (R00150, EC 2.7.2.2). Catalysed by carbamate kinase: X875_8770.
* (S)-Ureidoglycolate => Oxalureate. (S)-Ureidoglycolate + NADP+ <=> Oxalureate + NADPH + H+ (R02936, EC 1.1.1.154). Catalysed by ureidoglycolate dehydrogenase (NAD+): X875_8750.
* (S)-Ureidoglycine => Glycine + Oxalureate. (S)-Ureidoglycine + Glyoxylate <=> Glycine + Oxalureate (R10908, EC 2.6.1.112). Catalysed by (S)-ureidoglycine---glyoxylate transaminase: X875_8840.
* P1,P4-Bis(5'-adenosyl)tetraphosphate => ADP. P1,P4-Bis(5'-adenosyl)tetraphosphate + H2O <=> 2 ADP (R00125, EC 3.6.1.41). Catalysed by bis(5'-nucleosyl)-tetraphosphatase (symmetrical): X875_9990.
* ADP => dADP. dADP + Thioredoxin disulfide + H2O <=> Thioredoxin + ADP (R02017, EC 1.17.4.1). Catalysed by ribonucleoside-diphosphate reductase alpha chain: X875_10610, X875_16650; ribonucleoside-diphosphate reductase beta chain: X875_10620, X875_16640.
* ATP => AMP. ATP + H2O <=> AMP + Diphosphate (R00087, EC 3.6.1.9). Catalysed by nucleoside triphosphate diphosphatase: X875_10670.
* 3',5'-Cyclic AMP => AMP. 3',5'-Cyclic AMP + H2O <=> AMP (R00191, EC 3.1.4.53). Catalysed by 3',5'-cyclic-AMP phosphodiesterase: X875_18540.
* GDP => dGDP. dGDP + Thioredoxin disulfide + H2O <=> GDP + Thioredoxin (R02019, EC 1.17.4.1). Catalysed by ribonucleoside-diphosphate reductase alpha chain: X875_10610, X875_16650; ribonucleoside-diphosphate reductase beta chain: X875_10620, X875_16640.
* dGTP => dGMP. dGTP + H2O <=> dGMP + Diphosphate (R01855, EC 3.6.1.-). Catalysed by XTP/dITP diphosphohydrolase: X875_9720.
* dGMP <=> Deoxyguanosine. dGMP + H2O <=> Deoxyguanosine + Orthophosphate (R01968, EC 3.1.3.5). Catalysed by 5'/3'-nucleotidase: X875_2930.
* N6-Succino-2-amino-2'-deoxyadenylate => dZMP. N6-Succino-2-amino-2'-deoxyadenylate <=> dZMP + Fumarate (R12851, EC 4.3.2.2). Catalysed by adenylosuccinate lyase: X875_9240.
* Deoxyguanosine <=> Guanine. Deoxyguanosine + Orthophosphate <=> Guanine + 2-Deoxy-D-ribose 1-phosphate (R01969, EC 2.4.2.1). Catalysed by purine-nucleoside phosphorylase: X875_5630.
* GTP => GMP. GTP + H2O <=> GMP + Diphosphate (R00426, EC 3.6.1.9). Catalysed by nucleoside triphosphate diphosphatase: X875_10670.
* GTP => Guanosine 3'-diphosphate 5'-triphosphate. ATP + GTP <=> AMP + Guanosine 3'-diphosphate 5'-triphosphate (R00429, EC 2.7.6.5). Catalysed by GTP pyrophosphokinase: X875_7290; GTP diphosphokinase / guanosine-3',5'-bis(diphosphate) 3'-diphosphatase: X875_17900.
* Guanosine 3',5'-bis(diphosphate) <=> GDP. Guanosine 3',5'-bis(diphosphate) + H2O <=> GDP + Diphosphate (R00336, EC 3.1.7.2). Catalysed by GTP diphosphokinase / guanosine-3',5'-bis(diphosphate) 3'-diphosphatase: X875_17900.
* ITP => IMP. ITP + H2O <=> IMP + Diphosphate (R00720, EC 3.6.1.66). Catalysed by XTP/dITP diphosphohydrolase: X875_9720; nucleoside triphosphate diphosphatase: X875_10670.
* ADP-ribose => D-Ribose 5-phosphate. ADP-ribose + H2O <=> AMP + D-Ribose 5-phosphate (R01054, EC 3.6.1.-). Catalysed by ADP compounds hydrolase: X875_3310.
* XTP => Xanthosine 5'-phosphate. XTP + H2O <=> Xanthosine 5'-phosphate + Diphosphate (R02720, EC 3.6.1.66). Catalysed by XTP/dITP diphosphohydrolase: X875_9720.
* dITP => 2'-Deoxyinosine 5'-phosphate. dITP + H2O <=> 2'-Deoxyinosine 5'-phosphate + Diphosphate (R03531, EC 3.6.1.66). Catalysed by XTP/dITP diphosphohydrolase: X875_9720.
* 2',3'-Cyclic AMP => 3'-AMP. 2',3'-Cyclic AMP + H2O <=> 3'-AMP (R03537, EC 3.1.4.16). Catalysed by 2',3'-cyclic-nucleotide 2'-phosphodiesterase / 3'-nucleotidase: X875_980.
* 3'-AMP => Adenosine. 3'-AMP + H2O <=> Adenosine + Orthophosphate (R01562, EC 3.1.3.6). Catalysed by 2',3'-cyclic-nucleotide 2'-phosphodiesterase / 3'-nucleotidase: X875_980; 5'/3'-nucleotidase: X875_2930.
* 2',3'-Cyclic GMP => Guanosine 3'-phosphate. 2',3'-Cyclic GMP + H2O <=> Guanosine 3'-phosphate (R05135, EC 3.1.4.16). Catalysed by 2',3'-cyclic-nucleotide 2'-phosphodiesterase / 3'-nucleotidase: X875_980.
* Guanosine 3'-phosphate => Guanosine. Guanosine 3'-phosphate + H2O <=> Guanosine + Orthophosphate (R02148, EC 3.1.3.6). Catalysed by 2',3'-cyclic-nucleotide 2'-phosphodiesterase / 3'-nucleotidase: X875_980; 5'/3'-nucleotidase: X875_2930.
* Sulfate => Adenylyl sulfate. ATP + Sulfate <=> Diphosphate + Adenylyl sulfate (R00529, EC 2.7.7.4). Catalysed by sulfate adenylyltransferase subunit 1: X875_9410; sulfate adenylyltransferase subunit 2: X875_9420.

Name of this pathway: Purine metabolism - Mannheimia varigena USDA-ARS-USMARC-1388
KEGG pathway mve00230
Class: Metabolism > Nucleotide metabolism

Modules complete in this genome
* De novo purine biosynthesis, PRPP + glutamine => IMP (M00048)
* Adenine ribonucleotide biosynthesis, IMP => ADP,ATP (M00049)
